Alcanivorax-pacificus (paromita98/RECONSTRUCTION-OF-GENOME-SCALE-METABOLIC-MODEL): platensimycin biosynthesis
Organism: Isoalcanivorax pacificus
62 reactions and 5 genes.

reaction | equation | compartment | EC | gene rule | PMID
ATP:L-aspartate 4-phosphotransferase | ATP + L-Aspartate ⇌ ADP + 4-Phospho-L-aspartate | cytosol | 2.7.2.4 | NZ_CP004387_1_2537036_2535843 | -
L-Aspartate-4-semialdehyde:NADP+ oxidoreductase (phosphorylating) | Phosphate + NADP + L-Aspartate4-semialdehyde ⇌ H+ + NADPH + 4-Phospho-L-aspartate | cytosol | 1.2.1.11 | NZ_CP004387_1_1828612_1829712 | -
Succinyl-CoA:acetyl-CoA C-acyltransferase | CoA + 3-Oxoadipyl-CoA → Acetyl-CoA + Succinyl-CoA | cytosol | 2.3.1.16 | - | -
acetyl-CoA:propanoyl-CoA 2-C-acetyltransferase | Acetyl-CoA + Propionyl-CoA ⇌ CoA + 2-Methylacetoacetyl-CoA | cytosol | 2.3.1.16 | - | -
butanoyl-CoA:acetyl-CoA C-butanoyltransferase | Acetyl-CoA + Butyryl-CoA ⇌ CoA + 3-Oxohexanoyl-CoA | cytosol | 2.3.1.16 | - | -
(S)-Hydroxyhexanoyl-CoA:NAD+ oxidoreductase | NAD + (S)-Hydroxyhexanoyl-CoA ⇌ H+ + NADH + 3-Oxohexanoyl-CoA | cytosol | 1.1.1.35 | NZ_CP004387_1_2463094_2461097 or NZ_CP004387_1_2848754_2850901 | -
Octanoyl-CoA:acetyl-CoA C-acyltransferase | Acetyl-CoA + Octanoyl-CoA ⇌ CoA + 3-Oxodecanoyl-CoA | cytosol | 2.3.1.16 | - | -
(S)-Hydroxydecanoyl-CoA:NAD+ oxidoreductase | NAD + (S)-Hydroxydecanoyl-CoA ⇌ H+ + NADH + 3-Oxodecanoyl-CoA | cytosol | 1.1.1.35 | NZ_CP004387_1_2463094_2461097 or NZ_CP004387_1_2848754_2850901 | -
myristoyl-CoA:acetylCoA C-myristoyltransferase | Acetyl-CoA + Myristoyl-CoA ⇌ CoA + 3-Oxopalmitoyl-CoA | cytosol | 2.3.1.16 | - | -
(S)-3-Hydroxyhexadecanoyl-CoA:NAD+ oxidoreductase | NAD + (S)-3-Hydroxyhexadecanoyl-CoA ⇌ H+ + NADH + 3-Oxopalmitoyl-CoA | cytosol | 1.1.1.35 | NZ_CP004387_1_2463094_2461097 or NZ_CP004387_1_2848754_2850901 | -
Decanoyl-CoA:acetyl-CoA C-acyltransferase | Acetyl-CoA + Decanoyl-CoA ⇌ CoA + 3-Oxododecanoyl-CoA | cytosol | 2.3.1.16 | - | -
(S)-3-Hydroxydodecanoyl-CoA:NAD+ oxidoreductase | NAD + (S)-3-Hydroxydodecanoyl-CoA ⇌ H+ + NADH + 3-Oxododecanoyl-CoA | cytosol | 1.1.1.35 | NZ_CP004387_1_2463094_2461097 or NZ_CP004387_1_2848754_2850901 | -
Hexanoyl-CoA:acetyl-CoA C-acyltransferase | Acetyl-CoA + Hexanoyl-CoA ⇌ CoA + 3-Oxooctanoyl-CoA | cytosol | 2.3.1.16 | - | -
(S)-Hydroxyoctanoyl-CoA:NAD+ oxidoreductase | NAD + (S)-Hydroxyoctanoyl-CoA ⇌ H+ + NADH + 3-Oxooctanoyl-CoA | cytosol | 1.1.1.35 | NZ_CP004387_1_2463094_2461097 or NZ_CP004387_1_2848754_2850901 | -
rxn03796 | CoA + Benzoyl acetyl-CoA ⇌ H+ + Acetyl-CoA + Benzoyl-CoA | cytosol | 2.3.1.16 | - | -
Acyl-CoA:acetyl-CoA C-acyltransferase | Acetyl-CoA + Acyl-CoA ⇌ CoA + 3-Oxoacyl-CoA | cytosol | 2.3.1.16 | - | -
(3S)-3-Hydroxyacyl-CoA:NAD+ oxidoreductase | NAD + (S)-3-Hydroxyacyl-CoA ⇌ H+ + NADH + 3-Oxoacyl-CoA | cytosol | 1.1.1.35 | NZ_CP004387_1_2463094_2461097 or NZ_CP004387_1_2848754_2850901 | -
Lauroyl-CoA:acetyl-CoA C-acyltransferase | Acetyl-CoA + Lauroyl-CoA ⇌ CoA + 3-Oxotetradecanoyl-CoA | cytosol | 2.3.1.16 | - | -
(S)-3-Hydroxytetradecanoyl-CoA:NAD+ oxidoreductase | H+ + NADH + 3-Oxotetradecanoyl-CoA → NAD + (S)-3-Hydroxytetradecanoyl-CoA | cytosol | 1.1.1.35 | NZ_CP004387_1_2463094_2461097 or NZ_CP004387_1_2848754_2850901 | -
(S)-3-Hydroxytetradecanoyl-CoA hydro-lyase | (S)-3-Hydroxytetradecanoyl-CoA ⇌ H2O + (2E)-Tetradecenoyl-CoA | cytosol | 4.2.1.17 | NZ_CP004387_1_2463094_2461097 or NZ_CP004387_1_2848754_2850901 | -
rxn07681 | Acetyl-CoA + OPC6-CoA ⇌ CoA + 3-Oxo-OPC8-CoA | cytosol | 2.3.1.16 | - | -
rxn07680 | NAD + 3-Hydroxy-OPC8-CoA ⇌ H+ + NADH + 3-Oxo-OPC8-CoA | cytosol | 1.1.1.35 | NZ_CP004387_1_2463094_2461097 or NZ_CP004387_1_2848754_2850901 | -
rxn07685 | Acetyl-CoA + OPC4-CoA ⇌ CoA + 3-Oxo-OPC6-CoA | cytosol | 2.3.1.16 | - | -
rxn07684 | NAD + 3-Hydroxy-OPC6-CoA ⇌ H+ + NADH + 3-Oxo-OPC6-CoA | cytosol | 1.1.1.35 | NZ_CP004387_1_2463094_2461097 or NZ_CP004387_1_2848754_2850901 | -
rxn07689 | Acetyl-CoA + (+)-7-Isojasmonic acid CoA ⇌ CoA + 3-Oxo-OPC4-CoA | cytosol | 2.3.1.16 | - | -
rxn07688 | NAD + 3-Hydroxy-OPC4-CoA ⇌ H+ + NADH + 3-Oxo-OPC4-CoA | cytosol | 1.1.1.35 | NZ_CP004387_1_2463094_2461097 or NZ_CP004387_1_2848754_2850901 | -
rxn07727 | Acetyl-CoA + (4Z,7Z,10Z,13Z,16Z,19Z)-Docosahexaenoyl-CoA ⇌ CoA + (6Z,9Z,12Z,15Z,18Z,21Z)-3-Oxotetracosahexa-6,9,12,15,18,21-enoyl-CoA | cytosol | 2.3.1.16 | - | -
rxn07743 | Acetyl-CoA + (4Z,7Z,10Z,13Z,16Z)-Docosapentaenoyl-CoA ⇌ CoA + (6Z,9Z,12Z,15Z,18Z)-3-Oxotetracosapenta-6,9,12,15,18-enoyl-CoA | cytosol | 2.3.1.16 | - | -
7-methyl-3-oxo-6-octenoyl-CoA:acetyl-CoA C-acyltransferase | CoA + 7-Methyl-3-oxo-6-octenoyl-CoA ⇌ Acetyl-CoA + 5-Methylhex-4-enoyl-CoA | cytosol | 2.3.1.16 | - | -
3-methylcrotonyl-CoA:acetyl-CoA C-acyltransferase | CoA + 5-Methyl-3-oxo-4-hexenoyl-CoA ⇌ H+ + Acetyl-CoA + Dimethylacryloyl-CoA | cytosol | 2.3.1.16 | - | -
3-Hydroxyisopentyl-CoA hydro-lyase | 3-Hydroxyisovaleryl-CoA ⇌ H2O + H+ + Dimethylacryloyl-CoA | cytosol | 4.2.1.17 | NZ_CP004387_1_2463094_2461097 or NZ_CP004387_1_2848754_2850901 | -
(S)-3-Hydroxybutanoyl-CoA:NAD+ oxidoreductase | NAD + (S)-3-Hydroxybutyryl-CoA ⇌ H+ + NADH + Acetoacetyl-CoA | cytosol | 1.1.1.35 | NZ_CP004387_1_2463094_2461097 or NZ_CP004387_1_2848754_2850901 | -
3-Hydroxypropionyl-CoA hydro-lyase | 3-Hydroxypropanoyl-CoA ⇌ H2O + Acrylyl-CoA | cytosol | 4.2.1.17 | NZ_CP004387_1_2463094_2461097 or NZ_CP004387_1_2848754_2850901 | -
(S)-3-Hydroxydodecanoyl-CoA hydro-lyase | (S)-3-Hydroxydodecanoyl-CoA ⇌ H2O + (2E)-Dodecenoyl-CoA | cytosol | 4.2.1.17 | NZ_CP004387_1_2463094_2461097 or NZ_CP004387_1_2848754_2850901 | -
(2S,3S)-3-Hydroxy-2-methylbutanoyl-CoA hydro-liase | 2-methyl-3-hydroxy-butyryl-CoA ⇌ H2O + Tiglyl-CoA | cytosol | 4.2.1.17 | NZ_CP004387_1_2463094_2461097 or NZ_CP004387_1_2848754_2850901 | -
Enoyl-CoA-hydratase-1 | H2O + H+ + Tiglyl-CoA ⇌ 3-Hydroxy-2-methyl-butyryl-CoA | cytosol | 4.2.1.17 | NZ_CP004387_1_2463094_2461097 or NZ_CP004387_1_2848754_2850901 | -
(S)-3-Hydroxyisobutyryl-CoA hydro-lyase | H2O + Methacrylyl-CoA ⇌ (S)-3-Hydroxyisobutyryl-CoA | cytosol | 4.2.1.17 | NZ_CP004387_1_2463094_2461097 or NZ_CP004387_1_2848754_2850901 | -
(S)-3-Hydroxyhexadecanoyl-CoA hydro-lyase | (S)-3-Hydroxyhexadecanoyl-CoA ⇌ H2O + (2E)-Hexadecenoyl-CoA | cytosol | 4.2.1.17 | NZ_CP004387_1_2463094_2461097 or NZ_CP004387_1_2848754_2850901 | -
(S)-Hydroxydecanoyl-CoA hydro-lyase | (S)-Hydroxydecanoyl-CoA ⇌ H2O + (2E)-Decenoyl-CoA | cytosol | 4.2.1.17 | NZ_CP004387_1_2463094_2461097 or NZ_CP004387_1_2848754_2850901 | -
(S)-Hydroxyoctanoyl-CoA hydro-lyase | (S)-Hydroxyoctanoyl-CoA ⇌ H2O + (2E)-Octenoyl-CoA | cytosol | 4.2.1.17 | NZ_CP004387_1_2463094_2461097 or NZ_CP004387_1_2848754_2850901 | -
(S)-Hydroxyhexanoyl-CoA hydro-lyase | (S)-Hydroxyhexanoyl-CoA ⇌ H2O + (2E)-Hexenoyl-CoA | cytosol | 4.2.1.17 | NZ_CP004387_1_2463094_2461097 or NZ_CP004387_1_2848754_2850901 | -
3alpha,7alpha,24-trihydroxy-5beta-cholestanoyl-CoA:NAD+ oxidoreductase | NAD + 3alpha,7alpha,24-Trihydroxy-5beta-cholestanoyl-CoA ⇌ H+ + NADH + 3alpha,7alpha-Dihydroxy-5beta-24-oxocholestanoyl-CoA | cytosol | 1.1.1.35 | NZ_CP004387_1_2463094_2461097 or NZ_CP004387_1_2848754_2850901 | -
acetyl-CoA C-acyltransferase, putative / 3-ketoacyl-CoA thiolase, putative | CoA + 3alpha,7alpha-Dihydroxy-5beta-24-oxocholestanoyl-CoA → Propionyl-CoA + Chenodeoxyglycocholoyl-CoA | cytosol | 2.3.1.16 | - | -
3alpha,7alpha,12alpha,24-tetrahydroxy-5beta-cholestanoyl-CoA:NAD+ oxidoreductase | NAD + 3alpha,7alpha,12alpha,24-Tetrahydroxy-5beta-cholestanoyl-CoA ⇌ H+ + NADH + 3alpha,7alpha,12alpha-Trihydroxy-5beta-24-oxocholestanoyl-CoA | cytosol | 1.1.1.35 | NZ_CP004387_1_2463094_2461097 or NZ_CP004387_1_2848754_2850901 | -
3alpha,7alpha,12alpha,24-tetrahydroxy-5beta-cholestanoyl-CoA:NAD+ oxidoreductase | NAD + (24R,25R)-3alpha,7alpha,12alpha,24-Tetrahydroxy-5beta-cholestan-26- oyl-CoA ⇌ H+ + NADH + 3alpha,7alpha,12alpha-Trihydroxy-5beta-24-oxocholestanoyl-CoA | cytosol | 1.1.1.35 | NZ_CP004387_1_2463094_2461097 or NZ_CP004387_1_2848754_2850901 | -
(3S)-3-Hydroxyacyl-CoA:NAD+ oxidoreductase | NAD + (Hydroxymethylphenyl)succinyl-CoA ⇌ H+ + NADH + Benzoylsuccinyl-CoA | cytosol | 1.1.1.35 | NZ_CP004387_1_2463094_2461097 or NZ_CP004387_1_2848754_2850901 | -
cis-2-Methyl-5-isopropylhexa-2,5-dienoyl-CoA hydro-lyase | H2O + cis-2-Methyl-5-isopropylhexa-2,5-dienoyl-CoA ⇌ 3-Hydroxy-2,6-dimethyl-5-methylene-heptanoyl-CoA | cytosol | 4.2.1.17 | NZ_CP004387_1_2463094_2461097 or NZ_CP004387_1_2848754_2850901 | -
trans-2-Methyl-5-isopropylhexa-2,5-dienoyl-CoA hydro-lyase | H2O + trans-2-Methyl-5-isopropylhexa-2,5-dienoyl-CoA ⇌ 3-Hydroxy-2,6-dimethyl-5-methylene-heptanoyl-CoA | cytosol | 4.2.1.17 | NZ_CP004387_1_2463094_2461097 or NZ_CP004387_1_2848754_2850901 | -
(S)-3-hydroxyacyl-CoA:NAD+ oxidoreductase | H+ + NADH + 3-Oxoadipyl-CoA → NAD + (3S)-3-Hydroxyadipyl-CoA | cytosol | 1.1.1.35 | NZ_CP004387_1_2463094_2461097 or NZ_CP004387_1_2848754_2850901 | -
(3S)-3-hydroxyacyl-CoA hydro-lyase | H2O + 5-Carboxy-2-pentenoyl-CoA ⇌ H+ + (3S)-3-Hydroxyadipyl-CoA | cytosol | 4.2.1.17 | NZ_CP004387_1_2463094_2461097 or NZ_CP004387_1_2848754_2850901 | -
(3S)-3-Hydroxyacyl-CoA hydro-lyase | (S)-3-Hydroxyacyl-CoA ⇌ H2O + trans-2-Enoyl-CoA | cytosol | 4.2.1.17 | NZ_CP004387_1_2463094_2461097 or NZ_CP004387_1_2848754_2850901 | -
(3R)-3-Hydroxyacyl-CoA hydro-lyase | (R)-3-Hydroxyacyl-CoA ⇌ H2O + cis-2,3-Dehydroacyl-CoA | cytosol | 4.2.1.17 | NZ_CP004387_1_2463094_2461097 or NZ_CP004387_1_2848754_2850901 | -
rxn07679 | 3-Hydroxy-OPC8-CoA ⇌ H2O + trans-2-Enoyl-OPC8-CoA | cytosol | 4.2.1.17 | NZ_CP004387_1_2463094_2461097 or NZ_CP004387_1_2848754_2850901 | -
rxn07683 | 3-Hydroxy-OPC6-CoA ⇌ H2O + trans-2-Enoyl-OPC6-CoA | cytosol | 4.2.1.17 | NZ_CP004387_1_2463094_2461097 or NZ_CP004387_1_2848754_2850901 | -
rxn07687 | 3-Hydroxy-OPC4-CoA ⇌ H2O + trans-2-Enoyl-OPC4-CoA | cytosol | 4.2.1.17 | NZ_CP004387_1_2463094_2461097 or NZ_CP004387_1_2848754_2850901 | -
3-hydroxy-5-methylhex-4-enoyl-CoA hydro-lyase | H2O + (2E)-5-Methylhexa-2,4-dienoyl-CoA ⇌ 3-Hydroxy-5-methylhex-4-enoyl-CoA | cytosol | 4.2.1.17 | NZ_CP004387_1_2463094_2461097 or NZ_CP004387_1_2848754_2850901 | -
3-hydroxy-5-methylhex-4-enoyl-CoA:NAD+ oxidoreductase | NAD + 3-Hydroxy-5-methylhex-4-enoyl-CoA ⇌ H+ + NADH + 5-Methyl-3-oxo-4-hexenoyl-CoA | cytosol | 1.1.1.35 | NZ_CP004387_1_2463094_2461097 or NZ_CP004387_1_2848754_2850901 | -
3-hydroxyacyl-CoA dehydratase (3-hydroxyoctadecanoyl-CoA) | (S)-3-Hydroxyoctadecanoyl-CoA ⇌ H2O + (2E)-Octadecenoyl-CoA | cytosol | 4.2.1.17 | NZ_CP004387_1_2463094_2461097 or NZ_CP004387_1_2848754_2850901 | -
3-hydroxyacyl-CoA dehydrogenase (3-oxooctadecanoyl-CoA) | NAD + (S)-3-Hydroxyoctadecanoyl-CoA → H+ + NADH + 3-Oxostearoyl-CoA | cytosol | 1.1.1.35 | NZ_CP004387_1_2463094_2461097 or NZ_CP004387_1_2848754_2850901 | -
3-ketoacyl-CoA thiolase | CoA + 3-Oxostearoyl-CoA → H+ + Acetyl-CoA + Palmitoyl-CoA | cytosol | 2.3.1.16 | - | -
Enoyl-CoA hydratase | H2O + H+ + Methacrylyl-CoA ⇌ 3-Hydroxyisobutyryl-CoA | cytosol | 4.2.1.17 | NZ_CP004387_1_2463094_2461097 or NZ_CP004387_1_2848754_2850901 | -
3-Hydroxy-2-methylpropanoate:NAD+ oxidoreductase | NAD + (2R)-3-hydroxy-2-methylpropanoate ⇌ H+ + NADH + (2S)-2-methyl-3-oxopropanoate | cytosol | 1.1.1.35 | NZ_CP004387_1_2463094_2461097 or NZ_CP004387_1_2848754_2850901 or NZ_CP004387_1_2837937_2837059 | -